Lysine degradation - Haemophilus influenzae 723
KEGG pathway hix00310
Organism: Haemophilus influenzae 723 (Prokaryotes > Bacteria > other Gammaproteobacteria > Haemophilus)
Derived from the reference map by orthology, which does not show that the pathway is active here.
Class: Metabolism > Amino acid metabolism

[Reactions]
- Acetoacetyl-CoA => Acetyl-CoA. 2 Acetyl-CoA <=> CoA + Acetoacetyl-CoA (R00238, EC 2.3.1.9). Catalysed by acetyl-CoA C-acetyltransferase: thlA (NTHI723_00839).
- (R)-2-Hydroxyglutarate <=> 2-Oxoglutarate (R13036, EC 1.1.-.-). Catalysed by (R)-2-hydroxyglutarate dehydrogenase: NTHI723_00482.
- [Dihydrolipoyllysine-residue succinyltransferase] S-glutaryldihydrolipoyllysine => Glutaryl-CoA. Glutaryl-CoA + Enzyme N6-(dihydrolipoyl)lysine <=> CoA + [Dihydrolipoyllysine-residue succinyltransferase] S-glutaryldihydrolipoyllysine (R02571, EC 2.3.1.61). Catalysed by 2-oxoglutarate dehydrogenase E2 component (dihydrolipoamide succinyltransferase): sucB (NTHI723_00356).
- Enzyme N6-(dihydrolipoyl)lysine => Enzyme N6-(lipoyl)lysine. Enzyme N6-(dihydrolipoyl)lysine + NAD+ <=> Enzyme N6-(lipoyl)lysine + NADH + H+ (R07618, EC 1.8.1.4). Catalysed by dihydrolipoyl dehydrogenase: lpdA (NTHI723_00331).
- Acetoacetate + Butanoyl-CoA => Acetoacetyl-CoA. Butanoyl-CoA + Acetoacetate <=> Butanoic acid + Acetoacetyl-CoA (R01365, EC 2.8.3.9). Catalysed by acetate CoA/acetoacetate CoA-transferase alpha subunit: atoD (NTHI723_00836); acetate CoA/acetoacetate CoA-transferase beta subunit: atoA (NTHI723_00837).
